modelPP_hLF (edkerk/pcSecYeastSpecies): Reactions with no subsystem (part 109 of 115)
Organism: Komagataella phaffii GS115
18092 reactions and 849 genes.

17780. r_PAS_chr4_0413_subunit_degradation
   256 H2O + 256 ATP + PAS_chr4_0413_subunit -> 256 H+ + 256 Phosphate + 9 L-Glutamine + 15 L-Glutamate + 256 ADP + 2 L-Methionine + 8 L-Serine + 27 L-Alanine + 5 L-Aspartate + 9 Glycine + 10 L-Asparagine + 22 L-Arginine + L-Tryptophan + 6 L-Phenylalanine + 21 L-Lysine + 3 L-Tyrosine + 7 L-Threonine + L-Cysteine + 15 L-Leucine + 4 L-Histidine + 18 L-Valine + 9 L-Proline + 6 L-Isoleucine  (cytoplasm)

17781. PAS_chr4_0414 folding into c
   PAS_chr4_0414_peptide -> PAS_chr4_0414_folding  (cytoplasm)

17782. PAS_chr4_0414 Misfolding
   PAS_chr4_0414_folding -> PAS_chr4_0414_misfolding  (cytoplasm)

17783. PAS_chr4_0414 Misfolding
   PAS_chr4_0414_misfolding -> PAS_chr4_0414_subunit  (cytoplasm)

17784. r_PAS_chr4_0414_subunit_degradation
   191 H2O + 191 ATP + PAS_chr4_0414_subunit -> 191 H+ + 191 Phosphate + 10 L-Glutamine + 6 L-Glutamate + 191 ADP + 2 L-Methionine + 11 L-Serine + 12 L-Alanine + 5 L-Aspartate + 12 Glycine + 3 L-Asparagine + 10 L-Arginine + 6 L-Phenylalanine + 18 L-Lysine + 5 L-Tyrosine + 7 L-Threonine + 12 L-Leucine + 3 L-Histidine + 12 L-Valine + 4 L-Proline + 10 L-Isoleucine  (cytoplasm)

17785. PAS_chr4_0456 folding into c
   PAS_chr4_0456_peptide -> PAS_chr4_0456_folding  (cytoplasm)

17786. PAS_chr4_0456 Misfolding
   PAS_chr4_0456_folding -> PAS_chr4_0456_misfolding  (cytoplasm)

17787. PAS_chr4_0456 Misfolding
   PAS_chr4_0456_misfolding -> PAS_chr4_0456_subunit  (cytoplasm)

17788. r_PAS_chr4_0456_subunit_degradation
   196 H2O + 196 ATP + PAS_chr4_0456_subunit -> 196 H+ + 196 Phosphate + 4 L-Glutamine + 4 L-Glutamate + 196 ADP + 3 L-Methionine + 14 L-Serine + 11 L-Alanine + 6 L-Aspartate + 8 Glycine + 6 L-Asparagine + 14 L-Arginine + 2 L-Tryptophan + 3 L-Phenylalanine + 13 L-Lysine + 7 L-Tyrosine + 7 L-Threonine + 16 L-Leucine + 4 L-Histidine + 10 L-Valine + 9 L-Proline + 11 L-Isoleucine  (cytoplasm)

17789. PAS_chr4_0506 folding into c
   PAS_chr4_0506_peptide -> PAS_chr4_0506_folding  (cytoplasm)

17790. PAS_chr4_0506 Misfolding
   PAS_chr4_0506_folding -> PAS_chr4_0506_misfolding  (cytoplasm)

17791. PAS_chr4_0506 Misfolding
   PAS_chr4_0506_misfolding -> PAS_chr4_0506_subunit  (cytoplasm)

17792. r_PAS_chr4_0506_subunit_degradation
   327 H2O + 327 ATP + PAS_chr4_0506_subunit -> 327 H+ + 327 Phosphate + 10 L-Glutamine + 18 L-Glutamate + 327 ADP + 7 L-Methionine + 21 L-Serine + 20 L-Alanine + 15 L-Aspartate + 18 Glycine + 18 L-Asparagine + 9 L-Arginine + 2 L-Tryptophan + 5 L-Phenylalanine + 16 L-Lysine + 13 L-Tyrosine + 15 L-Threonine + 3 L-Cysteine + 23 L-Leucine + 5 L-Histidine + 13 L-Valine + 5 L-Proline + 17 L-Isoleucine  (cytoplasm)

17793. PAS_chr4_0524 folding into c
   PAS_chr4_0524_peptide -> PAS_chr4_0524_folding  (cytoplasm)

17794. PAS_chr4_0524 Misfolding
   PAS_chr4_0524_folding -> PAS_chr4_0524_misfolding  (cytoplasm)

17795. PAS_chr4_0524 Misfolding
   PAS_chr4_0524_misfolding -> PAS_chr4_0524_subunit  (cytoplasm)

17796. r_PAS_chr4_0524_subunit_degradation
   332 H2O + 332 ATP + PAS_chr4_0524_subunit -> 332 H+ + 332 Phosphate + 13 L-Glutamine + 17 L-Glutamate + 332 ADP + 4 L-Methionine + 15 L-Serine + 15 L-Alanine + 12 L-Aspartate + 16 Glycine + 12 L-Asparagine + 14 L-Arginine + 2 L-Tryptophan + 10 L-Phenylalanine + 33 L-Lysine + 4 L-Tyrosine + 15 L-Threonine + L-Cysteine + 24 L-Leucine + 5 L-Histidine + 28 L-Valine + 4 L-Proline + 13 L-Isoleucine  (cytoplasm)

17797. PAS_chr4_0528 folding into c
   PAS_chr4_0528_peptide -> PAS_chr4_0528_folding  (cytoplasm)

17798. PAS_chr4_0528 Misfolding
   PAS_chr4_0528_folding -> PAS_chr4_0528_misfolding  (cytoplasm)

17799. PAS_chr4_0528 Misfolding
   PAS_chr4_0528_misfolding -> PAS_chr4_0528_subunit  (cytoplasm)

17800. r_PAS_chr4_0528_subunit_degradation
   231 H2O + 231 ATP + PAS_chr4_0528_subunit -> 231 H+ + 231 Phosphate + 9 L-Glutamine + 6 L-Glutamate + 231 ADP + 3 L-Methionine + 24 L-Serine + 8 L-Alanine + 10 L-Aspartate + 7 Glycine + 8 L-Asparagine + 6 L-Arginine + 4 L-Tryptophan + 11 L-Phenylalanine + 7 L-Lysine + 5 L-Tyrosine + 13 L-Threonine + 2 L-Cysteine + 17 L-Leucine + 3 L-Histidine + 9 L-Valine + 12 L-Proline + 15 L-Isoleucine  (cytoplasm)

17801. PAS_chr4_0668 folding into c
   PAS_chr4_0668_peptide -> PAS_chr4_0668_folding  (cytoplasm)

17802. PAS_chr4_0668 Misfolding
   PAS_chr4_0668_folding -> PAS_chr4_0668_misfolding  (cytoplasm)

17803. PAS_chr4_0668 Misfolding
   PAS_chr4_0668_misfolding -> PAS_chr4_0668_subunit  (cytoplasm)

17804. r_PAS_chr4_0668_subunit_degradation
   365 H2O + 365 ATP + PAS_chr4_0668_subunit -> 365 H+ + 365 Phosphate + 10 L-Glutamine + 13 L-Glutamate + 365 ADP + 8 L-Methionine + 21 L-Serine + 25 L-Alanine + 20 L-Aspartate + 25 Glycine + 13 L-Asparagine + 11 L-Arginine + 6 L-Tryptophan + 15 L-Phenylalanine + 15 L-Lysine + 11 L-Tyrosine + 18 L-Threonine + 5 L-Cysteine + 18 L-Leucine + 8 L-Histidine + 17 L-Valine + 8 L-Proline + 15 L-Isoleucine  (cytoplasm)

17805. PAS_chr4_0669 folding into c
   PAS_chr4_0669_peptide -> PAS_chr4_0669_folding  (cytoplasm)

17806. PAS_chr4_0669 Misfolding
   PAS_chr4_0669_folding -> PAS_chr4_0669_misfolding  (cytoplasm)

17807. PAS_chr4_0669 Misfolding
   PAS_chr4_0669_misfolding -> PAS_chr4_0669_subunit  (cytoplasm)

17808. r_PAS_chr4_0669_subunit_degradation
   226 H2O + 226 ATP + PAS_chr4_0669_subunit -> 226 H+ + 226 Phosphate + 6 L-Glutamine + 13 L-Glutamate + 226 ADP + 5 L-Methionine + 9 L-Serine + 10 L-Alanine + 8 L-Aspartate + 15 Glycine + 8 L-Asparagine + 17 L-Arginine + L-Tryptophan + 7 L-Phenylalanine + 17 L-Lysine + 5 L-Tyrosine + 9 L-Threonine + L-Cysteine + 11 L-Leucine + 4 L-Histidine + 13 L-Valine + 4 L-Proline + 12 L-Isoleucine  (cytoplasm)

17809. PAS_chr4_0776 folding into c
   PAS_chr4_0776_peptide -> PAS_chr4_0776_folding  (cytoplasm)

17810. PAS_chr4_0776 Misfolding
   PAS_chr4_0776_folding -> PAS_chr4_0776_misfolding  (cytoplasm)

17811. PAS_chr4_0776 Misfolding
   PAS_chr4_0776_misfolding -> PAS_chr4_0776_subunit  (cytoplasm)

17812. r_PAS_chr4_0776_subunit_degradation
   315 H2O + 315 ATP + PAS_chr4_0776_subunit -> 315 H+ + 315 Phosphate + 6 L-Glutamine + 13 L-Glutamate + 315 ADP + 4 L-Methionine + 18 L-Serine + 18 L-Alanine + 18 L-Aspartate + 22 Glycine + 13 L-Asparagine + 11 L-Arginine + L-Tryptophan + 13 L-Phenylalanine + 16 L-Lysine + 13 L-Tyrosine + 12 L-Threonine + L-Cysteine + 19 L-Leucine + 7 L-Histidine + 17 L-Valine + 8 L-Proline + 14 L-Isoleucine  (cytoplasm)

17813. PAS_chr4_0808 folding into c
   PAS_chr4_0808_peptide -> PAS_chr4_0808_folding  (cytoplasm)

17814. PAS_chr4_0808 Misfolding
   PAS_chr4_0808_folding -> PAS_chr4_0808_misfolding  (cytoplasm)

17815. PAS_chr4_0808 Misfolding
   PAS_chr4_0808_misfolding -> PAS_chr4_0808_subunit  (cytoplasm)

17816. r_PAS_chr4_0808_subunit_degradation
   417 H2O + 417 ATP + PAS_chr4_0808_subunit -> 417 H+ + 417 Phosphate + 6 L-Glutamine + 20 L-Glutamate + 417 ADP + 7 L-Methionine + 15 L-Serine + 31 L-Alanine + 12 L-Aspartate + 60 Glycine + 5 L-Asparagine + 33 L-Arginine + L-Tryptophan + 11 L-Phenylalanine + 16 L-Lysine + 7 L-Tyrosine + 7 L-Threonine + 2 L-Cysteine + 17 L-Leucine + 7 L-Histidine + 30 L-Valine + 18 L-Proline + 17 L-Isoleucine  (cytoplasm)

17817. PAS_chr4_0814 folding into c
   PAS_chr4_0814_peptide -> PAS_chr4_0814_folding  (cytoplasm)

17818. PAS_chr4_0814 Misfolding
   PAS_chr4_0814_folding -> PAS_chr4_0814_misfolding  (cytoplasm)

17819. PAS_chr4_0814 Misfolding
   PAS_chr4_0814_misfolding -> PAS_chr4_0814_subunit  (cytoplasm)

17820. r_PAS_chr4_0814_subunit_degradation
   184 H2O + 184 ATP + PAS_chr4_0814_subunit -> 184 H+ + 184 Phosphate + 3 L-Glutamine + 8 L-Glutamate + 184 ADP + 3 L-Methionine + 7 L-Serine + 18 L-Alanine + 7 L-Aspartate + 4 Glycine + 8 L-Asparagine + 4 L-Arginine + 3 L-Phenylalanine + 22 L-Lysine + 7 L-Tyrosine + 12 L-Threonine + 10 L-Leucine + 15 L-Valine + 5 L-Proline + 7 L-Isoleucine  (cytoplasm)

17821. PAS_chr4_0982 folding into c
   PAS_chr4_0982_peptide -> PAS_chr4_0982_folding  (cytoplasm)

17822. PAS_chr4_0982 Misfolding
   PAS_chr4_0982_folding -> PAS_chr4_0982_misfolding  (cytoplasm)

17823. PAS_chr4_0982 Misfolding
   PAS_chr4_0982_misfolding -> PAS_chr4_0982_subunit  (cytoplasm)

17824. r_PAS_chr4_0982_subunit_degradation
   139 H2O + 139 ATP + PAS_chr4_0982_subunit -> 139 H+ + 139 Phosphate + L-Glutamine + 13 L-Glutamate + 139 ADP + 3 L-Methionine + 9 L-Serine + 29 L-Alanine + 9 L-Aspartate + 12 Glycine + 2 L-Asparagine + L-Tryptophan + 5 L-Phenylalanine + 5 L-Lysine + L-Tyrosine + L-Threonine + 8 L-Leucine + 3 L-Valine + L-Proline + 5 L-Isoleucine  (cytoplasm)

17825. r_AT250_GQ_6800282_peptide_translation
   634 H2O + 317 ATP + 317 GTP + 3 L-Tyrosyl-tRNA(Tyr) + 6 L-Alanyl-tRNA(Ala) + 2 L-Arginyl-tRNA(Arg) + 6 L-Asparaginyl-tRNA(Asn) + 4 L-Glutaminyl-tRNA(Gln) + 9 Glycyl-tRNA(Gly) + 2 L-Histidyl-tRNA(His) + 6 L-Isoleucyl-tRNA(Ile) + 14 L-Leucyl-tRNA(Leu) + 19 L-Lysine-tRNA (Lys) + 3 L-Methionyl-tRNA (Met) + 8 L-Phenylalanyl-tRNA(Phe) + 6 L-Prolyl-tRNA(Pro) + 16 L-Seryl-tRNA(Ser) + 10 L-Threonyl-tRNA(Thr) + 19 L-Valyl-tRNA(Val) + 9 L-Aspartyl-tRNA(Asp) + 16 L-Glutamyl-tRNA(Glu) -> 634 H+ + 634 Phosphate + 317 ADP + 317 GDP + 3 tRNA(Tyr) + 6 tRNA(Ala) + 2 tRNA(Arg) + 6 tRNA(Asn) + 4 tRNA(Gln) + 9 tRNA(Gly) + 2 tRNA(His) + 6 tRNA(Ile) + 14 tRNA(Leu) + 19 tRNA(Lys) + 3 tRNA(Met) + 8 tRNA(Phe) + 6 tRNA(Pro) + 16 tRNA(Ser) + 10 tRNA(Thr) + 19 tRNA(Val) + 9 tRNA(Asp) + 16 tRNA (Glu) + AT250_GQ_6800282_peptide  (cytoplasm)

17826. r_AT250_GQ_6803480_peptide_translation
   558 H2O + 279 ATP + 279 GTP + L-Tyrosyl-tRNA(Tyr) + 20 L-Alanyl-tRNA(Ala) + 13 L-Arginyl-tRNA(Arg) + 9 L-Asparaginyl-tRNA(Asn) + 4 L-Glutaminyl-tRNA(Gln) + 6 Glycyl-tRNA(Gly) + 3 L-Histidyl-tRNA(His) + 3 L-Isoleucyl-tRNA(Ile) + 10 L-Leucyl-tRNA(Leu) + 10 L-Lysine-tRNA (Lys) + 3 L-Methionyl-tRNA (Met) + 2 L-Phenylalanyl-tRNA(Phe) + 6 L-Prolyl-tRNA(Pro) + 10 L-Seryl-tRNA(Ser) + 11 L-Threonyl-tRNA(Thr) + L-Tryptophanyl-tRNA(Trp) + 11 L-Valyl-tRNA(Val) + 9 L-Aspartyl-tRNA(Asp) + 7 L-Glutamyl-tRNA(Glu) -> 558 H+ + 558 Phosphate + 279 ADP + 279 GDP + tRNA(Tyr) + 20 tRNA(Ala) + 13 tRNA(Arg) + 9 tRNA(Asn) + 4 tRNA(Gln) + 6 tRNA(Gly) + 3 tRNA(His) + 3 tRNA(Ile) + 10 tRNA(Leu) + 10 tRNA(Lys) + 3 tRNA(Met) + 2 tRNA(Phe) + 6 tRNA(Pro) + 10 tRNA(Ser) + 11 tRNA(Thr) + tRNA(Trp) + 11 tRNA(Val) + 9 tRNA(Asp) + 7 tRNA (Glu) + AT250_GQ_6803480_peptide  (cytoplasm)

17827. r_AT250_GQ_6803631_peptide_translation
   726 H2O + 363 ATP + 363 GTP + 2 L-Tyrosyl-tRNA(Tyr) + 11 L-Alanyl-tRNA(Ala) + 19 L-Arginyl-tRNA(Arg) + 10 L-Asparaginyl-tRNA(Asn) + 13 L-Glutaminyl-tRNA(Gln) + 12 Glycyl-tRNA(Gly) + 3 L-Histidyl-tRNA(His) + 5 L-Isoleucyl-tRNA(Ile) + 14 L-Leucyl-tRNA(Leu) + 21 L-Lysine-tRNA (Lys) + 4 L-Methionyl-tRNA (Met) + 7 L-Phenylalanyl-tRNA(Phe) + 7 L-Prolyl-tRNA(Pro) + 10 L-Seryl-tRNA(Ser) + 15 L-Threonyl-tRNA(Thr) + 8 L-Valyl-tRNA(Val) + 9 L-Aspartyl-tRNA(Asp) + 11 L-Glutamyl-tRNA(Glu) -> 726 H+ + 726 Phosphate + 363 ADP + 363 GDP + 2 tRNA(Tyr) + 11 tRNA(Ala) + 19 tRNA(Arg) + 10 tRNA(Asn) + 13 tRNA(Gln) + 12 tRNA(Gly) + 3 tRNA(His) + 5 tRNA(Ile) + 14 tRNA(Leu) + 21 tRNA(Lys) + 4 tRNA(Met) + 7 tRNA(Phe) + 7 tRNA(Pro) + 10 tRNA(Ser) + 15 tRNA(Thr) + 8 tRNA(Val) + 9 tRNA(Asp) + 11 tRNA (Glu) + AT250_GQ_6803631_peptide  (cytoplasm)

17828. r_AT250_GQ_6804763_peptide_translation
   438 H2O + 219 ATP + 219 GTP + 2 L-Tyrosyl-tRNA(Tyr) + 3 L-Alanyl-tRNA(Ala) + 10 L-Arginyl-tRNA(Arg) + 7 L-Asparaginyl-tRNA(Asn) + 2 L-Cysteinyl-tRNA(Cys) + 2 L-Glutaminyl-tRNA(Gln) + Glycyl-tRNA(Gly) + 2 L-Histidyl-tRNA(His) + 10 L-Isoleucyl-tRNA(Ile) + 13 L-Leucyl-tRNA(Leu) + 9 L-Lysine-tRNA (Lys) + 4 L-Methionyl-tRNA (Met) + 6 L-Phenylalanyl-tRNA(Phe) + 3 L-Prolyl-tRNA(Pro) + 5 L-Seryl-tRNA(Ser) + 7 L-Threonyl-tRNA(Thr) + L-Tryptophanyl-tRNA(Trp) + 4 L-Valyl-tRNA(Val) + 6 L-Aspartyl-tRNA(Asp) + 12 L-Glutamyl-tRNA(Glu) -> 438 H+ + 438 Phosphate + 219 ADP + 219 GDP + 2 tRNA(Tyr) + 3 tRNA(Ala) + 10 tRNA(Arg) + 7 tRNA(Asn) + 2 tRNA(Cys) + 2 tRNA(Gln) + tRNA(Gly) + 2 tRNA(His) + 10 tRNA(Ile) + 13 tRNA(Leu) + 9 tRNA(Lys) + 4 tRNA(Met) + 6 tRNA(Phe) + 3 tRNA(Pro) + 5 tRNA(Ser) + 7 tRNA(Thr) + tRNA(Trp) + 4 tRNA(Val) + 6 tRNA(Asp) + 12 tRNA (Glu) + AT250_GQ_6804763_peptide  (cytoplasm)

17829. r_AT250_GQ_6805098_peptide_translation
   2662 H2O + 1331 ATP + 1331 GTP + 16 L-Tyrosyl-tRNA(Tyr) + 51 L-Alanyl-tRNA(Ala) + 30 L-Arginyl-tRNA(Arg) + 23 L-Asparaginyl-tRNA(Asn) + 4 L-Cysteinyl-tRNA(Cys) + 26 L-Glutaminyl-tRNA(Gln) + 30 Glycyl-tRNA(Gly) + 13 L-Histidyl-tRNA(His) + 33 L-Isoleucyl-tRNA(Ile) + 73 L-Leucyl-tRNA(Leu) + 67 L-Lysine-tRNA (Lys) + 8 L-Methionyl-tRNA (Met) + 27 L-Phenylalanyl-tRNA(Phe) + 15 L-Prolyl-tRNA(Pro) + 57 L-Seryl-tRNA(Ser) + 29 L-Threonyl-tRNA(Thr) + 5 L-Tryptophanyl-tRNA(Trp) + 47 L-Valyl-tRNA(Val) + 38 L-Aspartyl-tRNA(Asp) + 73 L-Glutamyl-tRNA(Glu) -> 2662 H+ + 2662 Phosphate + 1331 ADP + 1331 GDP + 16 tRNA(Tyr) + 51 tRNA(Ala) + 30 tRNA(Arg) + 23 tRNA(Asn) + 4 tRNA(Cys) + 26 tRNA(Gln) + 30 tRNA(Gly) + 13 tRNA(His) + 33 tRNA(Ile) + 73 tRNA(Leu) + 67 tRNA(Lys) + 8 tRNA(Met) + 27 tRNA(Phe) + 15 tRNA(Pro) + 57 tRNA(Ser) + 29 tRNA(Thr) + 5 tRNA(Trp) + 47 tRNA(Val) + 38 tRNA(Asp) + 73 tRNA (Glu) + AT250_GQ_6805098_peptide  (cytoplasm)

17830. r_PAS_FragB_0036_peptide_translation
   410 H2O + 205 ATP + 205 GTP + L-Tyrosyl-tRNA(Tyr) + 10 L-Alanyl-tRNA(Ala) + 13 L-Arginyl-tRNA(Arg) + 5 L-Asparaginyl-tRNA(Asn) + 4 L-Glutaminyl-tRNA(Gln) + 6 Glycyl-tRNA(Gly) + 3 L-Histidyl-tRNA(His) + 7 L-Isoleucyl-tRNA(Ile) + 6 L-Leucyl-tRNA(Leu) + 12 L-Lysine-tRNA (Lys) + 3 L-Methionyl-tRNA (Met) + 2 L-Phenylalanyl-tRNA(Phe) + 3 L-Prolyl-tRNA(Pro) + 4 L-Seryl-tRNA(Ser) + 6 L-Threonyl-tRNA(Thr) + 9 L-Valyl-tRNA(Val) + L-Aspartyl-tRNA(Asp) + 7 L-Glutamyl-tRNA(Glu) -> 410 H+ + 410 Phosphate + 205 ADP + 205 GDP + tRNA(Tyr) + 10 tRNA(Ala) + 13 tRNA(Arg) + 5 tRNA(Asn) + 4 tRNA(Gln) + 6 tRNA(Gly) + 3 tRNA(His) + 7 tRNA(Ile) + 6 tRNA(Leu) + 12 tRNA(Lys) + 3 tRNA(Met) + 2 tRNA(Phe) + 3 tRNA(Pro) + 4 tRNA(Ser) + 6 tRNA(Thr) + 9 tRNA(Val) + tRNA(Asp) + 7 tRNA (Glu) + PAS_FragB_0036_peptide  (cytoplasm)

17831. r_PAS_FragD_0013_peptide_translation
   450 H2O + 225 ATP + 225 GTP + 8 L-Tyrosyl-tRNA(Tyr) + 2 L-Alanyl-tRNA(Ala) + 8 L-Arginyl-tRNA(Arg) + 3 L-Asparaginyl-tRNA(Asn) + 7 L-Glutaminyl-tRNA(Gln) + 7 Glycyl-tRNA(Gly) + 3 L-Histidyl-tRNA(His) + 7 L-Isoleucyl-tRNA(Ile) + 12 L-Leucyl-tRNA(Leu) + 10 L-Lysine-tRNA (Lys) + 2 L-Methionyl-tRNA (Met) + 4 L-Phenylalanyl-tRNA(Phe) + 6 L-Prolyl-tRNA(Pro) + 4 L-Seryl-tRNA(Ser) + 6 L-Threonyl-tRNA(Thr) + L-Tryptophanyl-tRNA(Trp) + 7 L-Valyl-tRNA(Val) + 4 L-Aspartyl-tRNA(Asp) + 11 L-Glutamyl-tRNA(Glu) -> 450 H+ + 450 Phosphate + 225 ADP + 225 GDP + 8 tRNA(Tyr) + 2 tRNA(Ala) + 8 tRNA(Arg) + 3 tRNA(Asn) + 7 tRNA(Gln) + 7 tRNA(Gly) + 3 tRNA(His) + 7 tRNA(Ile) + 12 tRNA(Leu) + 10 tRNA(Lys) + 2 tRNA(Met) + 4 tRNA(Phe) + 6 tRNA(Pro) + 4 tRNA(Ser) + 6 tRNA(Thr) + tRNA(Trp) + 7 tRNA(Val) + 4 tRNA(Asp) + 11 tRNA (Glu) + PAS_FragD_0013_peptide  (cytoplasm)

17832. r_PAS_FragD_0014_peptide_translation
   958 H2O + 479 ATP + 479 GTP + 6 L-Tyrosyl-tRNA(Tyr) + 19 L-Alanyl-tRNA(Ala) + 25 L-Arginyl-tRNA(Arg) + 7 L-Asparaginyl-tRNA(Asn) + 3 L-Cysteinyl-tRNA(Cys) + 15 L-Glutaminyl-tRNA(Gln) + 16 Glycyl-tRNA(Gly) + 5 L-Histidyl-tRNA(His) + 13 L-Isoleucyl-tRNA(Ile) + 17 L-Leucyl-tRNA(Leu) + 28 L-Lysine-tRNA (Lys) + 5 L-Methionyl-tRNA (Met) + 8 L-Phenylalanyl-tRNA(Phe) + 8 L-Prolyl-tRNA(Pro) + 9 L-Seryl-tRNA(Ser) + 8 L-Threonyl-tRNA(Thr) + 17 L-Valyl-tRNA(Val) + 11 L-Aspartyl-tRNA(Asp) + 19 L-Glutamyl-tRNA(Glu) -> 958 H+ + 958 Phosphate + 479 ADP + 479 GDP + 6 tRNA(Tyr) + 19 tRNA(Ala) + 25 tRNA(Arg) + 7 tRNA(Asn) + 3 tRNA(Cys) + 15 tRNA(Gln) + 16 tRNA(Gly) + 5 tRNA(His) + 13 tRNA(Ile) + 17 tRNA(Leu) + 28 tRNA(Lys) + 5 tRNA(Met) + 8 tRNA(Phe) + 8 tRNA(Pro) + 9 tRNA(Ser) + 8 tRNA(Thr) + 17 tRNA(Val) + 11 tRNA(Asp) + 19 tRNA (Glu) + PAS_FragD_0014_peptide  (cytoplasm)

17833. r_PAS_c034_0038_peptide_translation
   1094 H2O + 547 ATP + 547 GTP + 11 L-Tyrosyl-tRNA(Tyr) + 7 L-Alanyl-tRNA(Ala) + 6 L-Arginyl-tRNA(Arg) + 19 L-Asparaginyl-tRNA(Asn) + 2 L-Cysteinyl-tRNA(Cys) + 15 L-Glutaminyl-tRNA(Gln) + 9 Glycyl-tRNA(Gly) + 2 L-Histidyl-tRNA(His) + 19 L-Isoleucyl-tRNA(Ile) + 47 L-Leucyl-tRNA(Leu) + 24 L-Lysine-tRNA (Lys) + 4 L-Methionyl-tRNA (Met) + 18 L-Phenylalanyl-tRNA(Phe) + 8 L-Prolyl-tRNA(Pro) + 16 L-Seryl-tRNA(Ser) + 10 L-Threonyl-tRNA(Thr) + L-Tryptophanyl-tRNA(Trp) + 11 L-Valyl-tRNA(Val) + 25 L-Aspartyl-tRNA(Asp) + 19 L-Glutamyl-tRNA(Glu) -> 1094 H+ + 1094 Phosphate + 547 ADP + 547 GDP + 11 tRNA(Tyr) + 7 tRNA(Ala) + 6 tRNA(Arg) + 19 tRNA(Asn) + 2 tRNA(Cys) + 15 tRNA(Gln) + 9 tRNA(Gly) + 2 tRNA(His) + 19 tRNA(Ile) + 47 tRNA(Leu) + 24 tRNA(Lys) + 4 tRNA(Met) + 18 tRNA(Phe) + 8 tRNA(Pro) + 16 tRNA(Ser) + 10 tRNA(Thr) + tRNA(Trp) + 11 tRNA(Val) + 25 tRNA(Asp) + 19 tRNA (Glu) + PAS_c034_0038_peptide  (cytoplasm)

17834. r_PAS_c121_0005_peptide_translation
   1646 H2O + 823 ATP + 823 GTP + 11 L-Tyrosyl-tRNA(Tyr) + 21 L-Alanyl-tRNA(Ala) + 18 L-Arginyl-tRNA(Arg) + 12 L-Asparaginyl-tRNA(Asn) + 2 L-Cysteinyl-tRNA(Cys) + 9 L-Glutaminyl-tRNA(Gln) + 11 Glycyl-tRNA(Gly) + 6 L-Histidyl-tRNA(His) + 20 L-Isoleucyl-tRNA(Ile) + 37 L-Leucyl-tRNA(Leu) + 48 L-Lysine-tRNA (Lys) + 3 L-Methionyl-tRNA (Met) + 17 L-Phenylalanyl-tRNA(Phe) + 23 L-Prolyl-tRNA(Pro) + 40 L-Seryl-tRNA(Ser) + 22 L-Threonyl-tRNA(Thr) + 36 L-Valyl-tRNA(Val) + 32 L-Aspartyl-tRNA(Asp) + 43 L-Glutamyl-tRNA(Glu) -> 1646 H+ + 1646 Phosphate + 823 ADP + 823 GDP + 11 tRNA(Tyr) + 21 tRNA(Ala) + 18 tRNA(Arg) + 12 tRNA(Asn) + 2 tRNA(Cys) + 9 tRNA(Gln) + 11 tRNA(Gly) + 6 tRNA(His) + 20 tRNA(Ile) + 37 tRNA(Leu) + 48 tRNA(Lys) + 3 tRNA(Met) + 17 tRNA(Phe) + 23 tRNA(Pro) + 40 tRNA(Ser) + 22 tRNA(Thr) + 36 tRNA(Val) + 32 tRNA(Asp) + 43 tRNA (Glu) + PAS_c121_0005_peptide  (cytoplasm)

17835. r_PAS_c131_0011_peptide_translation
   538 H2O + 269 ATP + 269 GTP + 13 L-Alanyl-tRNA(Ala) + 10 L-Arginyl-tRNA(Arg) + 5 L-Asparaginyl-tRNA(Asn) + 10 L-Glutaminyl-tRNA(Gln) + 4 Glycyl-tRNA(Gly) + 8 L-Isoleucyl-tRNA(Ile) + 13 L-Leucyl-tRNA(Leu) + 7 L-Lysine-tRNA (Lys) + 2 L-Methionyl-tRNA (Met) + 3 L-Phenylalanyl-tRNA(Phe) + 2 L-Prolyl-tRNA(Pro) + 13 L-Seryl-tRNA(Ser) + 3 L-Threonyl-tRNA(Thr) + 4 L-Tryptophanyl-tRNA(Trp) + 15 L-Valyl-tRNA(Val) + 13 L-Aspartyl-tRNA(Asp) + 9 L-Glutamyl-tRNA(Glu) -> 538 H+ + 538 Phosphate + 269 ADP + 269 GDP + 13 tRNA(Ala) + 10 tRNA(Arg) + 5 tRNA(Asn) + 10 tRNA(Gln) + 4 tRNA(Gly) + 8 tRNA(Ile) + 13 tRNA(Leu) + 7 tRNA(Lys) + 2 tRNA(Met) + 3 tRNA(Phe) + 2 tRNA(Pro) + 13 tRNA(Ser) + 3 tRNA(Thr) + 4 tRNA(Trp) + 15 tRNA(Val) + 13 tRNA(Asp) + 9 tRNA (Glu) + PAS_c131_0011_peptide  (cytoplasm)

17836. r_PAS_chr1-1_0004_peptide_translation
   3754 H2O + 1877 ATP + 1877 GTP + 23 L-Tyrosyl-tRNA(Tyr) + 52 L-Alanyl-tRNA(Ala) + 40 L-Arginyl-tRNA(Arg) + 56 L-Asparaginyl-tRNA(Asn) + 9 L-Cysteinyl-tRNA(Cys) + 28 L-Glutaminyl-tRNA(Gln) + 61 Glycyl-tRNA(Gly) + 26 L-Histidyl-tRNA(His) + 61 L-Isoleucyl-tRNA(Ile) + 77 L-Leucyl-tRNA(Leu) + 61 L-Lysine-tRNA (Lys) + 18 L-Methionyl-tRNA (Met) + 51 L-Phenylalanyl-tRNA(Phe) + 34 L-Prolyl-tRNA(Pro) + 84 L-Seryl-tRNA(Ser) + 73 L-Threonyl-tRNA(Thr) + 9 L-Tryptophanyl-tRNA(Trp) + 74 L-Valyl-tRNA(Val) + 53 L-Aspartyl-tRNA(Asp) + 48 L-Glutamyl-tRNA(Glu) -> 3754 H+ + 3754 Phosphate + 1877 ADP + 1877 GDP + 23 tRNA(Tyr) + 52 tRNA(Ala) + 40 tRNA(Arg) + 56 tRNA(Asn) + 9 tRNA(Cys) + 28 tRNA(Gln) + 61 tRNA(Gly) + 26 tRNA(His) + 61 tRNA(Ile) + 77 tRNA(Leu) + 61 tRNA(Lys) + 18 tRNA(Met) + 51 tRNA(Phe) + 34 tRNA(Pro) + 84 tRNA(Ser) + 73 tRNA(Thr) + 9 tRNA(Trp) + 74 tRNA(Val) + 53 tRNA(Asp) + 48 tRNA (Glu) + PAS_chr1-1_0004_peptide  (cytoplasm)

17837. r_PAS_chr1-1_0022_peptide_translation
   1474 H2O + 737 ATP + 737 GTP + 13 L-Tyrosyl-tRNA(Tyr) + 15 L-Alanyl-tRNA(Ala) + 10 L-Arginyl-tRNA(Arg) + 9 L-Asparaginyl-tRNA(Asn) + 2 L-Cysteinyl-tRNA(Cys) + 12 L-Glutaminyl-tRNA(Gln) + 11 Glycyl-tRNA(Gly) + 7 L-Histidyl-tRNA(His) + 22 L-Isoleucyl-tRNA(Ile) + 38 L-Leucyl-tRNA(Leu) + 42 L-Lysine-tRNA (Lys) + 6 L-Methionyl-tRNA (Met) + 12 L-Phenylalanyl-tRNA(Phe) + 20 L-Prolyl-tRNA(Pro) + 21 L-Seryl-tRNA(Ser) + 19 L-Threonyl-tRNA(Thr) + 8 L-Tryptophanyl-tRNA(Trp) + 14 L-Valyl-tRNA(Val) + 38 L-Aspartyl-tRNA(Asp) + 49 L-Glutamyl-tRNA(Glu) -> 1474 H+ + 1474 Phosphate + 737 ADP + 737 GDP + 13 tRNA(Tyr) + 15 tRNA(Ala) + 10 tRNA(Arg) + 9 tRNA(Asn) + 2 tRNA(Cys) + 12 tRNA(Gln) + 11 tRNA(Gly) + 7 tRNA(His) + 22 tRNA(Ile) + 38 tRNA(Leu) + 42 tRNA(Lys) + 6 tRNA(Met) + 12 tRNA(Phe) + 20 tRNA(Pro) + 21 tRNA(Ser) + 19 tRNA(Thr) + 8 tRNA(Trp) + 14 tRNA(Val) + 38 tRNA(Asp) + 49 tRNA (Glu) + PAS_chr1-1_0022_peptide  (cytoplasm)

17838. r_PAS_chr1-1_0031_peptide_translation
   1634 H2O + 817 ATP + 817 GTP + 14 L-Tyrosyl-tRNA(Tyr) + 21 L-Alanyl-tRNA(Ala) + 25 L-Arginyl-tRNA(Arg) + 16 L-Asparaginyl-tRNA(Asn) + 8 L-Cysteinyl-tRNA(Cys) + 19 L-Glutaminyl-tRNA(Gln) + 22 Glycyl-tRNA(Gly) + 13 L-Histidyl-tRNA(His) + 16 L-Isoleucyl-tRNA(Ile) + 33 L-Leucyl-tRNA(Leu) + 38 L-Lysine-tRNA (Lys) + 7 L-Methionyl-tRNA (Met) + 12 L-Phenylalanyl-tRNA(Phe) + 12 L-Prolyl-tRNA(Pro) + 23 L-Seryl-tRNA(Ser) + 23 L-Threonyl-tRNA(Thr) + 3 L-Tryptophanyl-tRNA(Trp) + 25 L-Valyl-tRNA(Val) + 29 L-Aspartyl-tRNA(Asp) + 49 L-Glutamyl-tRNA(Glu) -> 1634 H+ + 1634 Phosphate + 817 ADP + 817 GDP + 14 tRNA(Tyr) + 21 tRNA(Ala) + 25 tRNA(Arg) + 16 tRNA(Asn) + 8 tRNA(Cys) + 19 tRNA(Gln) + 22 tRNA(Gly) + 13 tRNA(His) + 16 tRNA(Ile) + 33 tRNA(Leu) + 38 tRNA(Lys) + 7 tRNA(Met) + 12 tRNA(Phe) + 12 tRNA(Pro) + 23 tRNA(Ser) + 23 tRNA(Thr) + 3 tRNA(Trp) + 25 tRNA(Val) + 29 tRNA(Asp) + 49 tRNA (Glu) + PAS_chr1-1_0031_peptide  (cytoplasm)

17839. r_PAS_chr1-1_0046_peptide_translation
   1146 H2O + 573 ATP + 573 GTP + 7 L-Tyrosyl-tRNA(Tyr) + 15 L-Alanyl-tRNA(Ala) + 26 L-Arginyl-tRNA(Arg) + 12 L-Asparaginyl-tRNA(Asn) + L-Cysteinyl-tRNA(Cys) + 13 L-Glutaminyl-tRNA(Gln) + 11 Glycyl-tRNA(Gly) + 10 L-Histidyl-tRNA(His) + 11 L-Isoleucyl-tRNA(Ile) + 30 L-Leucyl-tRNA(Leu) + 18 L-Lysine-tRNA (Lys) + 4 L-Methionyl-tRNA (Met) + 13 L-Phenylalanyl-tRNA(Phe) + 13 L-Prolyl-tRNA(Pro) + 19 L-Seryl-tRNA(Ser) + 17 L-Threonyl-tRNA(Thr) + L-Tryptophanyl-tRNA(Trp) + 25 L-Valyl-tRNA(Val) + 20 L-Aspartyl-tRNA(Asp) + 20 L-Glutamyl-tRNA(Glu) -> 1146 H+ + 1146 Phosphate + 573 ADP + 573 GDP + 7 tRNA(Tyr) + 15 tRNA(Ala) + 26 tRNA(Arg) + 12 tRNA(Asn) + tRNA(Cys) + 13 tRNA(Gln) + 11 tRNA(Gly) + 10 tRNA(His) + 11 tRNA(Ile) + 30 tRNA(Leu) + 18 tRNA(Lys) + 4 tRNA(Met) + 13 tRNA(Phe) + 13 tRNA(Pro) + 19 tRNA(Ser) + 17 tRNA(Thr) + tRNA(Trp) + 25 tRNA(Val) + 20 tRNA(Asp) + 20 tRNA (Glu) + PAS_chr1-1_0046_peptide  (cytoplasm)

17840. r_PAS_chr1-1_0058_peptide_translation
   2006 H2O + 1003 ATP + 1003 GTP + 8 L-Tyrosyl-tRNA(Tyr) + 46 L-Alanyl-tRNA(Ala) + 26 L-Arginyl-tRNA(Arg) + 22 L-Asparaginyl-tRNA(Asn) + L-Cysteinyl-tRNA(Cys) + 16 L-Glutaminyl-tRNA(Gln) + 28 Glycyl-tRNA(Gly) + 4 L-Histidyl-tRNA(His) + 27 L-Isoleucyl-tRNA(Ile) + 48 L-Leucyl-tRNA(Leu) + 58 L-Lysine-tRNA (Lys) + 10 L-Methionyl-tRNA (Met) + 12 L-Phenylalanyl-tRNA(Phe) + 22 L-Prolyl-tRNA(Pro) + 40 L-Seryl-tRNA(Ser) + 21 L-Threonyl-tRNA(Thr) + 6 L-Tryptophanyl-tRNA(Trp) + 30 L-Valyl-tRNA(Val) + 35 L-Aspartyl-tRNA(Asp) + 41 L-Glutamyl-tRNA(Glu) -> 2006 H+ + 2006 Phosphate + 1003 ADP + 1003 GDP + 8 tRNA(Tyr) + 46 tRNA(Ala) + 26 tRNA(Arg) + 22 tRNA(Asn) + tRNA(Cys) + 16 tRNA(Gln) + 28 tRNA(Gly) + 4 tRNA(His) + 27 tRNA(Ile) + 48 tRNA(Leu) + 58 tRNA(Lys) + 10 tRNA(Met) + 12 tRNA(Phe) + 22 tRNA(Pro) + 40 tRNA(Ser) + 21 tRNA(Thr) + 6 tRNA(Trp) + 30 tRNA(Val) + 35 tRNA(Asp) + 41 tRNA (Glu) + PAS_chr1-1_0058_peptide  (cytoplasm)

17841. r_PAS_chr1-1_0061_peptide_translation
   2190 H2O + 1095 ATP + 1095 GTP + 15 L-Tyrosyl-tRNA(Tyr) + 38 L-Alanyl-tRNA(Ala) + 27 L-Arginyl-tRNA(Arg) + 28 L-Asparaginyl-tRNA(Asn) + 4 L-Cysteinyl-tRNA(Cys) + 23 L-Glutaminyl-tRNA(Gln) + 35 Glycyl-tRNA(Gly) + 7 L-Histidyl-tRNA(His) + 37 L-Isoleucyl-tRNA(Ile) + 54 L-Leucyl-tRNA(Leu) + 51 L-Lysine-tRNA (Lys) + 11 L-Methionyl-tRNA (Met) + 24 L-Phenylalanyl-tRNA(Phe) + 21 L-Prolyl-tRNA(Pro) + 43 L-Seryl-tRNA(Ser) + 34 L-Threonyl-tRNA(Thr) + 2 L-Tryptophanyl-tRNA(Trp) + 29 L-Valyl-tRNA(Val) + 32 L-Aspartyl-tRNA(Asp) + 32 L-Glutamyl-tRNA(Glu) -> 2190 H+ + 2190 Phosphate + 1095 ADP + 1095 GDP + 15 tRNA(Tyr) + 38 tRNA(Ala) + 27 tRNA(Arg) + 28 tRNA(Asn) + 4 tRNA(Cys) + 23 tRNA(Gln) + 35 tRNA(Gly) + 7 tRNA(His) + 37 tRNA(Ile) + 54 tRNA(Leu) + 51 tRNA(Lys) + 11 tRNA(Met) + 24 tRNA(Phe) + 21 tRNA(Pro) + 43 tRNA(Ser) + 34 tRNA(Thr) + 2 tRNA(Trp) + 29 tRNA(Val) + 32 tRNA(Asp) + 32 tRNA (Glu) + PAS_chr1-1_0061_peptide  (cytoplasm)

17842. r_PAS_chr1-1_0065_peptide_translation
   2846 H2O + 1423 ATP + 1423 GTP + 20 L-Tyrosyl-tRNA(Tyr) + 31 L-Alanyl-tRNA(Ala) + 17 L-Arginyl-tRNA(Arg) + 48 L-Asparaginyl-tRNA(Asn) + 4 L-Cysteinyl-tRNA(Cys) + 19 L-Glutaminyl-tRNA(Gln) + 30 Glycyl-tRNA(Gly) + 13 L-Histidyl-tRNA(His) + 50 L-Isoleucyl-tRNA(Ile) + 86 L-Leucyl-tRNA(Leu) + 60 L-Lysine-tRNA (Lys) + 6 L-Methionyl-tRNA (Met) + 30 L-Phenylalanyl-tRNA(Phe) + 28 L-Prolyl-tRNA(Pro) + 79 L-Seryl-tRNA(Ser) + 45 L-Threonyl-tRNA(Thr) + 3 L-Tryptophanyl-tRNA(Trp) + 56 L-Valyl-tRNA(Val) + 38 L-Aspartyl-tRNA(Asp) + 48 L-Glutamyl-tRNA(Glu) -> 2846 H+ + 2846 Phosphate + 1423 ADP + 1423 GDP + 20 tRNA(Tyr) + 31 tRNA(Ala) + 17 tRNA(Arg) + 48 tRNA(Asn) + 4 tRNA(Cys) + 19 tRNA(Gln) + 30 tRNA(Gly) + 13 tRNA(His) + 50 tRNA(Ile) + 86 tRNA(Leu) + 60 tRNA(Lys) + 6 tRNA(Met) + 30 tRNA(Phe) + 28 tRNA(Pro) + 79 tRNA(Ser) + 45 tRNA(Thr) + 3 tRNA(Trp) + 56 tRNA(Val) + 38 tRNA(Asp) + 48 tRNA (Glu) + PAS_chr1-1_0065_peptide  (cytoplasm)

17843. r_PAS_chr1-1_0076_peptide_translation
   526 H2O + 263 ATP + 263 GTP + 3 L-Tyrosyl-tRNA(Tyr) + 7 L-Alanyl-tRNA(Ala) + 9 L-Arginyl-tRNA(Arg) + 7 L-Asparaginyl-tRNA(Asn) + L-Cysteinyl-tRNA(Cys) + 4 L-Glutaminyl-tRNA(Gln) + 11 Glycyl-tRNA(Gly) + 4 L-Histidyl-tRNA(His) + 13 L-Isoleucyl-tRNA(Ile) + 10 L-Leucyl-tRNA(Leu) + 10 L-Lysine-tRNA (Lys) + 4 L-Methionyl-tRNA (Met) + 6 L-Phenylalanyl-tRNA(Phe) + 3 L-Prolyl-tRNA(Pro) + 8 L-Seryl-tRNA(Ser) + 7 L-Threonyl-tRNA(Thr) + L-Tryptophanyl-tRNA(Trp) + 11 L-Valyl-tRNA(Val) + 6 L-Aspartyl-tRNA(Asp) + 6 L-Glutamyl-tRNA(Glu) -> 526 H+ + 526 Phosphate + 263 ADP + 263 GDP + 3 tRNA(Tyr) + 7 tRNA(Ala) + 9 tRNA(Arg) + 7 tRNA(Asn) + tRNA(Cys) + 4 tRNA(Gln) + 11 tRNA(Gly) + 4 tRNA(His) + 13 tRNA(Ile) + 10 tRNA(Leu) + 10 tRNA(Lys) + 4 tRNA(Met) + 6 tRNA(Phe) + 3 tRNA(Pro) + 8 tRNA(Ser) + 7 tRNA(Thr) + tRNA(Trp) + 11 tRNA(Val) + 6 tRNA(Asp) + 6 tRNA (Glu) + PAS_chr1-1_0076_peptide  (cytoplasm)

17844. r_PAS_chr1-1_0088_peptide_translation
   802 H2O + 401 ATP + 401 GTP + 5 L-Tyrosyl-tRNA(Tyr) + 12 L-Alanyl-tRNA(Ala) + 8 L-Arginyl-tRNA(Arg) + 12 L-Asparaginyl-tRNA(Asn) + 12 L-Glutaminyl-tRNA(Gln) + 11 Glycyl-tRNA(Gly) + 8 L-Isoleucyl-tRNA(Ile) + 18 L-Leucyl-tRNA(Leu) + 26 L-Lysine-tRNA (Lys) + 5 L-Methionyl-tRNA (Met) + 2 L-Phenylalanyl-tRNA(Phe) + 12 L-Prolyl-tRNA(Pro) + 13 L-Seryl-tRNA(Ser) + 12 L-Threonyl-tRNA(Thr) + 4 L-Tryptophanyl-tRNA(Trp) + 11 L-Valyl-tRNA(Val) + 12 L-Aspartyl-tRNA(Asp) + 17 L-Glutamyl-tRNA(Glu) -> 802 H+ + 802 Phosphate + 401 ADP + 401 GDP + 5 tRNA(Tyr) + 12 tRNA(Ala) + 8 tRNA(Arg) + 12 tRNA(Asn) + 12 tRNA(Gln) + 11 tRNA(Gly) + 8 tRNA(Ile) + 18 tRNA(Leu) + 26 tRNA(Lys) + 5 tRNA(Met) + 2 tRNA(Phe) + 12 tRNA(Pro) + 13 tRNA(Ser) + 12 tRNA(Thr) + 4 tRNA(Trp) + 11 tRNA(Val) + 12 tRNA(Asp) + 17 tRNA (Glu) + PAS_chr1-1_0088_peptide  (cytoplasm)

17845. r_PAS_chr1-1_0179_peptide_translation
   4766 H2O + 2383 ATP + 2383 GTP + 33 L-Tyrosyl-tRNA(Tyr) + 73 L-Alanyl-tRNA(Ala) + 65 L-Arginyl-tRNA(Arg) + 57 L-Asparaginyl-tRNA(Asn) + 3 L-Cysteinyl-tRNA(Cys) + 44 L-Glutaminyl-tRNA(Gln) + 66 Glycyl-tRNA(Gly) + 20 L-Histidyl-tRNA(His) + 51 L-Isoleucyl-tRNA(Ile) + 95 L-Leucyl-tRNA(Leu) + 125 L-Lysine-tRNA (Lys) + 26 L-Methionyl-tRNA (Met) + 49 L-Phenylalanyl-tRNA(Phe) + 54 L-Prolyl-tRNA(Pro) + 69 L-Seryl-tRNA(Ser) + 60 L-Threonyl-tRNA(Thr) + 11 L-Tryptophanyl-tRNA(Trp) + 71 L-Valyl-tRNA(Val) + 94 L-Aspartyl-tRNA(Asp) + 125 L-Glutamyl-tRNA(Glu) -> 4766 H+ + 4766 Phosphate + 2383 ADP + 2383 GDP + 33 tRNA(Tyr) + 73 tRNA(Ala) + 65 tRNA(Arg) + 57 tRNA(Asn) + 3 tRNA(Cys) + 44 tRNA(Gln) + 66 tRNA(Gly) + 20 tRNA(His) + 51 tRNA(Ile) + 95 tRNA(Leu) + 125 tRNA(Lys) + 26 tRNA(Met) + 49 tRNA(Phe) + 54 tRNA(Pro) + 69 tRNA(Ser) + 60 tRNA(Thr) + 11 tRNA(Trp) + 71 tRNA(Val) + 94 tRNA(Asp) + 125 tRNA (Glu) + PAS_chr1-1_0179_peptide  (cytoplasm)

17846. r_PAS_chr1-1_0183_peptide_translation
   874 H2O + 437 ATP + 437 GTP + 5 L-Tyrosyl-tRNA(Tyr) + 9 L-Alanyl-tRNA(Ala) + 9 L-Arginyl-tRNA(Arg) + 14 L-Asparaginyl-tRNA(Asn) + 2 L-Cysteinyl-tRNA(Cys) + 9 L-Glutaminyl-tRNA(Gln) + 9 Glycyl-tRNA(Gly) + 2 L-Histidyl-tRNA(His) + 9 L-Isoleucyl-tRNA(Ile) + 27 L-Leucyl-tRNA(Leu) + 27 L-Lysine-tRNA (Lys) + 8 L-Methionyl-tRNA (Met) + 9 L-Phenylalanyl-tRNA(Phe) + 9 L-Prolyl-tRNA(Pro) + 18 L-Seryl-tRNA(Ser) + 8 L-Threonyl-tRNA(Thr) + L-Tryptophanyl-tRNA(Trp) + 22 L-Valyl-tRNA(Val) + 13 L-Aspartyl-tRNA(Asp) + 8 L-Glutamyl-tRNA(Glu) -> 874 H+ + 874 Phosphate + 437 ADP + 437 GDP + 5 tRNA(Tyr) + 9 tRNA(Ala) + 9 tRNA(Arg) + 14 tRNA(Asn) + 2 tRNA(Cys) + 9 tRNA(Gln) + 9 tRNA(Gly) + 2 tRNA(His) + 9 tRNA(Ile) + 27 tRNA(Leu) + 27 tRNA(Lys) + 8 tRNA(Met) + 9 tRNA(Phe) + 9 tRNA(Pro) + 18 tRNA(Ser) + 8 tRNA(Thr) + tRNA(Trp) + 22 tRNA(Val) + 13 tRNA(Asp) + 8 tRNA (Glu) + PAS_chr1-1_0183_peptide  (cytoplasm)

17847. r_PAS_chr1-1_0186_peptide_translation
   2674 H2O + 1337 ATP + 1337 GTP + 17 L-Tyrosyl-tRNA(Tyr) + 44 L-Alanyl-tRNA(Ala) + 32 L-Arginyl-tRNA(Arg) + 37 L-Asparaginyl-tRNA(Asn) + 4 L-Cysteinyl-tRNA(Cys) + 25 L-Glutaminyl-tRNA(Gln) + 35 Glycyl-tRNA(Gly) + 16 L-Histidyl-tRNA(His) + 29 L-Isoleucyl-tRNA(Ile) + 68 L-Leucyl-tRNA(Leu) + 62 L-Lysine-tRNA (Lys) + 6 L-Methionyl-tRNA (Met) + 23 L-Phenylalanyl-tRNA(Phe) + 36 L-Prolyl-tRNA(Pro) + 46 L-Seryl-tRNA(Ser) + 36 L-Threonyl-tRNA(Thr) + 7 L-Tryptophanyl-tRNA(Trp) + 37 L-Valyl-tRNA(Val) + 44 L-Aspartyl-tRNA(Asp) + 64 L-Glutamyl-tRNA(Glu) -> 2674 H+ + 2674 Phosphate + 1337 ADP + 1337 GDP + 17 tRNA(Tyr) + 44 tRNA(Ala) + 32 tRNA(Arg) + 37 tRNA(Asn) + 4 tRNA(Cys) + 25 tRNA(Gln) + 35 tRNA(Gly) + 16 tRNA(His) + 29 tRNA(Ile) + 68 tRNA(Leu) + 62 tRNA(Lys) + 6 tRNA(Met) + 23 tRNA(Phe) + 36 tRNA(Pro) + 46 tRNA(Ser) + 36 tRNA(Thr) + 7 tRNA(Trp) + 37 tRNA(Val) + 44 tRNA(Asp) + 64 tRNA (Glu) + PAS_chr1-1_0186_peptide  (cytoplasm)

17848. r_PAS_chr1-1_0187_peptide_translation
   19806 H2O + 9903 ATP + 9903 GTP + 120 L-Tyrosyl-tRNA(Tyr) + 296 L-Alanyl-tRNA(Ala) + 189 L-Arginyl-tRNA(Arg) + 286 L-Asparaginyl-tRNA(Asn) + 41 L-Cysteinyl-tRNA(Cys) + 226 L-Glutaminyl-tRNA(Gln) + 203 Glycyl-tRNA(Gly) + 89 L-Histidyl-tRNA(His) + 300 L-Isoleucyl-tRNA(Ile) + 558 L-Leucyl-tRNA(Leu) + 319 L-Lysine-tRNA (Lys) + 86 L-Methionyl-tRNA (Met) + 239 L-Phenylalanyl-tRNA(Phe) + 179 L-Prolyl-tRNA(Pro) + 432 L-Seryl-tRNA(Ser) + 250 L-Threonyl-tRNA(Thr) + 46 L-Tryptophanyl-tRNA(Trp) + 312 L-Valyl-tRNA(Val) + 356 L-Aspartyl-tRNA(Asp) + 424 L-Glutamyl-tRNA(Glu) -> 19806 H+ + 19806 Phosphate + 9903 ADP + 9903 GDP + 120 tRNA(Tyr) + 296 tRNA(Ala) + 189 tRNA(Arg) + 286 tRNA(Asn) + 41 tRNA(Cys) + 226 tRNA(Gln) + 203 tRNA(Gly) + 89 tRNA(His) + 300 tRNA(Ile) + 558 tRNA(Leu) + 319 tRNA(Lys) + 86 tRNA(Met) + 239 tRNA(Phe) + 179 tRNA(Pro) + 432 tRNA(Ser) + 250 tRNA(Thr) + 46 tRNA(Trp) + 312 tRNA(Val) + 356 tRNA(Asp) + 424 tRNA (Glu) + PAS_chr1-1_0187_peptide  (cytoplasm)

17849. r_PAS_chr1-1_0189_peptide_translation
   666 H2O + 333 ATP + 333 GTP + L-Tyrosyl-tRNA(Tyr) + 16 L-Alanyl-tRNA(Ala) + 8 L-Arginyl-tRNA(Arg) + 6 L-Asparaginyl-tRNA(Asn) + L-Cysteinyl-tRNA(Cys) + 6 L-Glutaminyl-tRNA(Gln) + 12 Glycyl-tRNA(Gly) + 2 L-Histidyl-tRNA(His) + 17 L-Isoleucyl-tRNA(Ile) + 10 L-Leucyl-tRNA(Leu) + 18 L-Lysine-tRNA (Lys) + 3 L-Methionyl-tRNA (Met) + 4 L-Phenylalanyl-tRNA(Phe) + 12 L-Prolyl-tRNA(Pro) + 11 L-Seryl-tRNA(Ser) + 6 L-Threonyl-tRNA(Thr) + 13 L-Valyl-tRNA(Val) + 9 L-Aspartyl-tRNA(Asp) + 11 L-Glutamyl-tRNA(Glu) -> 666 H+ + 666 Phosphate + 333 ADP + 333 GDP + tRNA(Tyr) + 16 tRNA(Ala) + 8 tRNA(Arg) + 6 tRNA(Asn) + tRNA(Cys) + 6 tRNA(Gln) + 12 tRNA(Gly) + 2 tRNA(His) + 17 tRNA(Ile) + 10 tRNA(Leu) + 18 tRNA(Lys) + 3 tRNA(Met) + 4 tRNA(Phe) + 12 tRNA(Pro) + 11 tRNA(Ser) + 6 tRNA(Thr) + 13 tRNA(Val) + 9 tRNA(Asp) + 11 tRNA (Glu) + PAS_chr1-1_0189_peptide  (cytoplasm)

17850. r_PAS_chr1-1_0199_peptide_translation
   2798 H2O + 1399 ATP + 1399 GTP + 17 L-Tyrosyl-tRNA(Tyr) + 27 L-Alanyl-tRNA(Ala) + 26 L-Arginyl-tRNA(Arg) + 50 L-Asparaginyl-tRNA(Asn) + 13 L-Cysteinyl-tRNA(Cys) + 29 L-Glutaminyl-tRNA(Gln) + 43 Glycyl-tRNA(Gly) + 12 L-Histidyl-tRNA(His) + 43 L-Isoleucyl-tRNA(Ile) + 78 L-Leucyl-tRNA(Leu) + 47 L-Lysine-tRNA (Lys) + 4 L-Methionyl-tRNA (Met) + 25 L-Phenylalanyl-tRNA(Phe) + 22 L-Prolyl-tRNA(Pro) + 58 L-Seryl-tRNA(Ser) + 37 L-Threonyl-tRNA(Thr) + 15 L-Tryptophanyl-tRNA(Trp) + 67 L-Valyl-tRNA(Val) + 50 L-Aspartyl-tRNA(Asp) + 36 L-Glutamyl-tRNA(Glu) -> 2798 H+ + 2798 Phosphate + 1399 ADP + 1399 GDP + 17 tRNA(Tyr) + 27 tRNA(Ala) + 26 tRNA(Arg) + 50 tRNA(Asn) + 13 tRNA(Cys) + 29 tRNA(Gln) + 43 tRNA(Gly) + 12 tRNA(His) + 43 tRNA(Ile) + 78 tRNA(Leu) + 47 tRNA(Lys) + 4 tRNA(Met) + 25 tRNA(Phe) + 22 tRNA(Pro) + 58 tRNA(Ser) + 37 tRNA(Thr) + 15 tRNA(Trp) + 67 tRNA(Val) + 50 tRNA(Asp) + 36 tRNA (Glu) + PAS_chr1-1_0199_peptide  (cytoplasm)

17851. r_PAS_chr1-1_0216_peptide_translation
   978 H2O + 489 ATP + 489 GTP + 6 L-Tyrosyl-tRNA(Tyr) + 34 L-Alanyl-tRNA(Ala) + 11 L-Arginyl-tRNA(Arg) + 11 L-Asparaginyl-tRNA(Asn) + L-Cysteinyl-tRNA(Cys) + 11 L-Glutaminyl-tRNA(Gln) + 8 Glycyl-tRNA(Gly) + 3 L-Histidyl-tRNA(His) + 11 L-Isoleucyl-tRNA(Ile) + 25 L-Leucyl-tRNA(Leu) + 27 L-Lysine-tRNA (Lys) + 3 L-Methionyl-tRNA (Met) + 6 L-Phenylalanyl-tRNA(Phe) + 13 L-Prolyl-tRNA(Pro) + 10 L-Seryl-tRNA(Ser) + 14 L-Threonyl-tRNA(Thr) + 2 L-Tryptophanyl-tRNA(Trp) + 21 L-Valyl-tRNA(Val) + 8 L-Aspartyl-tRNA(Asp) + 19 L-Glutamyl-tRNA(Glu) -> 978 H+ + 978 Phosphate + 489 ADP + 489 GDP + 6 tRNA(Tyr) + 34 tRNA(Ala) + 11 tRNA(Arg) + 11 tRNA(Asn) + tRNA(Cys) + 11 tRNA(Gln) + 8 tRNA(Gly) + 3 tRNA(His) + 11 tRNA(Ile) + 25 tRNA(Leu) + 27 tRNA(Lys) + 3 tRNA(Met) + 6 tRNA(Phe) + 13 tRNA(Pro) + 10 tRNA(Ser) + 14 tRNA(Thr) + 2 tRNA(Trp) + 21 tRNA(Val) + 8 tRNA(Asp) + 19 tRNA (Glu) + PAS_chr1-1_0216_peptide  (cytoplasm)

17852. r_PAS_chr1-1_0219_peptide_translation
   1022 H2O + 511 ATP + 511 GTP + 5 L-Tyrosyl-tRNA(Tyr) + 23 L-Alanyl-tRNA(Ala) + 24 L-Arginyl-tRNA(Arg) + 12 L-Asparaginyl-tRNA(Asn) + 8 L-Glutaminyl-tRNA(Gln) + 36 Glycyl-tRNA(Gly) + 8 L-Histidyl-tRNA(His) + 21 L-Isoleucyl-tRNA(Ile) + 16 L-Leucyl-tRNA(Leu) + 21 L-Lysine-tRNA (Lys) + 3 L-Methionyl-tRNA (Met) + 5 L-Phenylalanyl-tRNA(Phe) + 11 L-Prolyl-tRNA(Pro) + 13 L-Seryl-tRNA(Ser) + 14 L-Threonyl-tRNA(Thr) + L-Tryptophanyl-tRNA(Trp) + 17 L-Valyl-tRNA(Val) + 8 L-Aspartyl-tRNA(Asp) + 9 L-Glutamyl-tRNA(Glu) -> 1022 H+ + 1022 Phosphate + 511 ADP + 511 GDP + 5 tRNA(Tyr) + 23 tRNA(Ala) + 24 tRNA(Arg) + 12 tRNA(Asn) + 8 tRNA(Gln) + 36 tRNA(Gly) + 8 tRNA(His) + 21 tRNA(Ile) + 16 tRNA(Leu) + 21 tRNA(Lys) + 3 tRNA(Met) + 5 tRNA(Phe) + 11 tRNA(Pro) + 13 tRNA(Ser) + 14 tRNA(Thr) + tRNA(Trp) + 17 tRNA(Val) + 8 tRNA(Asp) + 9 tRNA (Glu) + PAS_chr1-1_0219_peptide  (cytoplasm)

17853. r_PAS_chr1-1_0236_peptide_translation
   770 H2O + 385 ATP + 385 GTP + 7 L-Tyrosyl-tRNA(Tyr) + 8 L-Alanyl-tRNA(Ala) + 12 L-Arginyl-tRNA(Arg) + 11 L-Asparaginyl-tRNA(Asn) + 2 L-Cysteinyl-tRNA(Cys) + 6 L-Glutaminyl-tRNA(Gln) + 12 Glycyl-tRNA(Gly) + 6 L-Histidyl-tRNA(His) + 16 L-Isoleucyl-tRNA(Ile) + 12 L-Leucyl-tRNA(Leu) + 18 L-Lysine-tRNA (Lys) + 4 L-Methionyl-tRNA (Met) + 6 L-Phenylalanyl-tRNA(Phe) + 3 L-Prolyl-tRNA(Pro) + 12 L-Seryl-tRNA(Ser) + 9 L-Threonyl-tRNA(Thr) + 24 L-Valyl-tRNA(Val) + 9 L-Aspartyl-tRNA(Asp) + 15 L-Glutamyl-tRNA(Glu) -> 770 H+ + 770 Phosphate + 385 ADP + 385 GDP + 7 tRNA(Tyr) + 8 tRNA(Ala) + 12 tRNA(Arg) + 11 tRNA(Asn) + 2 tRNA(Cys) + 6 tRNA(Gln) + 12 tRNA(Gly) + 6 tRNA(His) + 16 tRNA(Ile) + 12 tRNA(Leu) + 18 tRNA(Lys) + 4 tRNA(Met) + 6 tRNA(Phe) + 3 tRNA(Pro) + 12 tRNA(Ser) + 9 tRNA(Thr) + 24 tRNA(Val) + 9 tRNA(Asp) + 15 tRNA (Glu) + PAS_chr1-1_0236_peptide  (cytoplasm)

17854. r_PAS_chr1-1_0283_peptide_translation
   334 H2O + 167 ATP + 167 GTP + 6 L-Alanyl-tRNA(Ala) + 4 L-Arginyl-tRNA(Arg) + 2 L-Asparaginyl-tRNA(Asn) + 6 L-Cysteinyl-tRNA(Cys) + 4 L-Glutaminyl-tRNA(Gln) + 4 Glycyl-tRNA(Gly) + 2 L-Histidyl-tRNA(His) + L-Isoleucyl-tRNA(Ile) + 7 L-Leucyl-tRNA(Leu) + 6 L-Lysine-tRNA (Lys) + 3 L-Methionyl-tRNA (Met) + 5 L-Phenylalanyl-tRNA(Phe) + 5 L-Prolyl-tRNA(Pro) + 5 L-Seryl-tRNA(Ser) + 9 L-Threonyl-tRNA(Thr) + 8 L-Valyl-tRNA(Val) + 3 L-Aspartyl-tRNA(Asp) + 3 L-Glutamyl-tRNA(Glu) -> 334 H+ + 334 Phosphate + 167 ADP + 167 GDP + 6 tRNA(Ala) + 4 tRNA(Arg) + 2 tRNA(Asn) + 6 tRNA(Cys) + 4 tRNA(Gln) + 4 tRNA(Gly) + 2 tRNA(His) + tRNA(Ile) + 7 tRNA(Leu) + 6 tRNA(Lys) + 3 tRNA(Met) + 5 tRNA(Phe) + 5 tRNA(Pro) + 5 tRNA(Ser) + 9 tRNA(Thr) + 8 tRNA(Val) + 3 tRNA(Asp) + 3 tRNA (Glu) + PAS_chr1-1_0283_peptide  (cytoplasm)

17855. r_PAS_chr1-1_0291_peptide_translation
   1638 H2O + 819 ATP + 819 GTP + 10 L-Tyrosyl-tRNA(Tyr) + 19 L-Alanyl-tRNA(Ala) + 22 L-Arginyl-tRNA(Arg) + 27 L-Asparaginyl-tRNA(Asn) + 4 L-Cysteinyl-tRNA(Cys) + 17 L-Glutaminyl-tRNA(Gln) + 15 Glycyl-tRNA(Gly) + 9 L-Histidyl-tRNA(His) + 25 L-Isoleucyl-tRNA(Ile) + 35 L-Leucyl-tRNA(Leu) + 52 L-Lysine-tRNA (Lys) + 15 L-Methionyl-tRNA (Met) + 5 L-Phenylalanyl-tRNA(Phe) + 19 L-Prolyl-tRNA(Pro) + 27 L-Seryl-tRNA(Ser) + 15 L-Threonyl-tRNA(Thr) + 31 L-Valyl-tRNA(Val) + 23 L-Aspartyl-tRNA(Asp) + 39 L-Glutamyl-tRNA(Glu) -> 1638 H+ + 1638 Phosphate + 819 ADP + 819 GDP + 10 tRNA(Tyr) + 19 tRNA(Ala) + 22 tRNA(Arg) + 27 tRNA(Asn) + 4 tRNA(Cys) + 17 tRNA(Gln) + 15 tRNA(Gly) + 9 tRNA(His) + 25 tRNA(Ile) + 35 tRNA(Leu) + 52 tRNA(Lys) + 15 tRNA(Met) + 5 tRNA(Phe) + 19 tRNA(Pro) + 27 tRNA(Ser) + 15 tRNA(Thr) + 31 tRNA(Val) + 23 tRNA(Asp) + 39 tRNA (Glu) + PAS_chr1-1_0291_peptide  (cytoplasm)